AGORA 1.03 Lactobacillus buchneri ATCC 11577: Unassigned
Organism: Lactobacillus buchneri ATCC 11577
3 reactions and 2 genes.

- ATP + D-glycerate → 3-Phospho-D-glycerate + ADP + proton in the cytosol. ATP:(R)-Glycerate 3-Phosphotransferase Ec:2.7.1.31, encoded by 525318.3.peg.530.
- Isocitrate + Nicotinamide adenine dinucleotide phosphate ⇌ oxalatosuccinate(3-) + proton + Nicotinamide adenine dinucleotide phosphate - reduced in the cytosol. Isocitrate:NADP+ Oxidoreductase (Decarboxylating) Ec:1.1.1.42, encoded by 525318.3.peg.115.
- oxalatosuccinate(3-) + proton → 2-Oxoglutarate + carbon dioxide in the cytosol. Oxalosuccinate:NADP+ Oxidoreductase (Decarboxylating) Ec:1.1.1.42, encoded by 525318.3.peg.115.